I49 (AGStecher/OMM12-Resource): CMP-legionaminate biosynthesis I
Organism: Limosilactobacillus reuteri
3 reactions and 2 genes.

1. L-glutamine:D-fructose-6-phosphate isomerase (deaminating) (rxn00555_c0), EC 2.6.1.16, 5.3.1.19
   L-Glutamine + D-fructose-6-phosphate <=> L-Glutamate + D-Glucosamine phosphate  (cytosol)
   Genes: QQR15193_1

2. L-glutamine:D-fructose-6-phosphate isomerase (deaminating) (rxn15064_c0), EC 2.6.1.16, 5.3.1.19
   L-Glutamine + 6-O-phosphonato-beta-D-fructofuranose <=> L-Glutamate + D-Glucosamine phosphate  (cytosol)
   Genes: QQR15193_1

3. D-Glucosamine 1-phosphate 1,6-phosphomutase (rxn01485_c0), EC 5.4.2.10
   D-Glucosamine1-phosphate <=> D-Glucosamine phosphate  (cytosol)
   Genes: QQR15194_1

Genes: QQR15193_1, QQR15194_1